Plant polysaccharide degradation in Enterococcus faecium 9730219 1
Subsystem of AGORA2 Enterococcus faecium 9730219 1, a genome-scale metabolic model of Enterococcus faecium 9730219 1, version 2.01. It holds 8 reactions and 4 genes.

1. arabinotriose arabinosidase, EC 3.2.1.55
   Arabinotriose + 2 H2O → 3 L-arabinose  (extracellular space)
   Genes: SG7_RS14735 or SG7_RS14710

2. Beta-2-1 fructan degradation, extracellular, EC 3.2.1.65
   2 H2O + Kestose (2 fru, 1 glc inulin-type fructo-oligosaccharide) → 2 D-Fructose + D-glucose  (extracellular space)

3. Beta-2-1 fructan degradation, extracellular, EC 3.2.1.65
   4 H2O + Kestopentaose (4 fru, 1 glc inulin-type fructo-oligosaccharide) → 4 D-Fructose + D-glucose  (extracellular space)

4. Beta-2-1 fructan degradation, extracellular, EC 3.2.1.65
   3 H2O + Kestotetraose (3 fru, 1 glc inulin-type fructo-oligosaccharide) → 3 D-Fructose + D-glucose  (extracellular space)

5. a-galactosidase (stachyose), EC 3.2.1.22
   H2O + Stachyose ⇌ D-Galactose + Raffinose  (cytosol)
   Genes: SG7_RS05960

6. Raffinose galactohydrolase, EC 3.2.1.22
   H2O + Raffinose → D-Galactose + Sucrose  (cytosol)
   Genes: SG7_RS05960

7. raffinose hydrolyzing enzyme, EC 3.2.1.26
   H2O + Raffinose → D-Fructose + Melibiose  (cytosol)
   Genes: SG7_RS04390

8. a-galactosidase (melibiose), EC 3.2.1.22
   H2O + Melibiose → D-Galactose + D-glucose  (cytosol)
   Genes: SG7_RS05960